De Novo Triacylglycerol Biosynthesis TG(i-21:0/8:0/i-18:0) (PW166307)

Organism: Bos taurus
Category: Metabolic
Propagated by homology from PW041984

Reactions among these elements:
1. Dihydroxyacetone phosphate + NADH => Glycerol 3-phosphate + NAD; catalysed by Glycerol-3-phosphate dehydrogenase [NAD(+)], cytoplasmic (GPD1)
2. Isoheneicosanoyl-CoA + Glycerol 3-phosphate => Coenzyme A + LysoPA(i-21:0/0:0); catalysed by Glycerol-3-phosphate acyltransferase (GNPAT)
3. LysoPA(i-21:0/0:0) + Octanoyl-CoA => Coenzyme A + PA(i-21:0/8:0); catalysed by 1-Acyl-sn-glycerol-3-phosphate acyltransferase
4. PA(i-21:0/8:0) + Water => DG(i-21:0/8:0/0:0) + Phosphate; catalysed by Phosphatidate phosphatase
5. DG(i-21:0/8:0/0:0) + Isooctadecanoyl-CoA => TG(i-21:0/8:0/i-18:0) + Coenzyme A; catalysed by Diacylglycerol O-acyltransferase

Proteins:
Glycerol-3-phosphate dehydrogenase [NAD(+)], cytoplasmic (GPD1, Q5EA88)

Metabolites:
Coenzyme A; DG(i-21:0/8:0/0:0); Dihydroxyacetone phosphate; Glycerol 3-phosphate; Hydrogen Ion; Isoheneicosanoyl-CoA; Isooctadecanoyl-CoA; LysoPA(i-21:0/0:0); NAD; NADH; Octanoyl-CoA; PA(i-21:0/8:0); Phosphate; TG(i-21:0/8:0/i-18:0); Water

Summary:
A triglyceride (TG, triacylglycerol, TAG, or triacylglyceride) is an ester derived from glycerol and three fatty acids. Triglycerides are the main constituents of body fat in humans and other animals, as well as vegetable fat. They are also present in the blood to enable the bidirectional transference of adipose fat and blood glucose from the liver, and are a major component of human skin oils. (Wikipedia) De novo biosynthesis of triglycerides is also known as the phosphatidic acid pathway, and it is mainly associated with the liver and adipose tissue. All membrane-localized enzymes are coloured dark green in the image. First, dihydroxyacetone phosphate (or glycerone phosphate) from glycolysis is used by the cytosolic enzyme glycerol-3-phosphate dehydrogenase [NAD(+)] to synthesize sn-glycerol 3-phosphate. Second, the mitochondrial outer membrane enzyme glycerol-3-phosphate acyltransferase esterifies an acyl-group to the sn-1 position of sn-glycerol 3-phosphate to form 1-acyl-sn-glycerol 3-phosphate (lysophosphatidic acid or LPA). The next three steps are localized to the endoplasmic reticulum membrane. The enzyme 1-acyl-sn-glycerol-3-phosphate acyltransferase converts LPA into phosphatidic acid (1,2-diacyl-sn-glycerol 3-phosphate) by esterifying an acyl-group to the sn-2 position of the glycerol backbone. Next, magnesium-dependent phosphatidate phosphatase catalyzes the conversion of phosphatidic acid into diacylglycerol. Last, the enzyme diacylglycerol O-acyltransferase synthesizes triacylglycerol from diacylglycerol and a fatty acyl-CoA.